# De Novo Triacylglycerol Biosynthesis TG(i-21:0/a-17:0/i-24:0) (SMP0111420, PW112463)

Organism: Bos taurus
Category: Metabolic

## Summary
A triglyceride (TG, triacylglycerol, TAG, or triacylglyceride) is an ester derived from glycerol and three fatty acids. Triglycerides are the main constituents of body fat in humans and other animals, as well as vegetable fat. They are also present in the blood to enable the bidirectional transference of adipose fat and blood glucose from the liver, and are a major component of human skin oils (Wikipedia). De novo biosynthesis of triglycerides is also known as the phosphatidic acid pathway, and it is mainly associated with the liver and adipose tissue. All membrane-localized enzymes are coloured dark green in the image. First, dihydroxyacetone phosphate (or glycerone phosphate) from glycolysis is used by the cytosolic enzyme glycerol-3-phosphate dehydrogenase [NAD(+)] to synthesize sn-glycerol 3-phosphate. Second, the mitochondrial outer membrane enzyme glycerol-3-phosphate acyltransferase esterifies an acyl-group to the sn-1 position of sn-glycerol 3-phosphate to form 1-acyl-sn-glycerol 3-phosphate (lysophosphatidic acid or LPA). The next three steps are localized to the endoplasmic reticulum membrane. The enzyme 1-acyl-sn-glycerol-3-phosphate acyltransferase converts LPA into phosphatidic acid (1,2-diacyl-sn-glycerol 3-phosphate) by esterifying an acyl-group to the sn-2 position of the glycerol backbone. Next, magnesium-dependent phosphatidate phosphatase catalyzes the conversion of phosphatidic acid into diacylglycerol. Last, the enzyme diacylglycerol O-acyltransferase synthesizes triacylglycerol from diacylglycerol and a fatty acyl-CoA.

## Reactions
1. NADH + Dihydroxyacetone phosphate + Hydrogen Ion => NAD + Glycerol 3-phosphate; enzyme: Glycerol-3-phosphate dehydrogenase [NAD(+)], cytoplasmic (GPD1)
2. Isoheneicosanoyl-CoA + Glycerol 3-phosphate => Coenzyme A + LPA(i-21:0/0:0); enzyme: Dihydroxyacetone phosphate acyltransferase (GNPAT)
3. Transport: LPA(i-21:0/0:0) [Mitochondrial Outer Membrane] => LPA(i-21:0/0:0) [Endoplasmic Reticulum Membrane]
4. Anteisoheptadecanoyl-CoA + LPA(i-21:0/0:0) => Coenzyme A + PA(i-21:0/a-17:0); enzyme: 1-acyl-sn-glycerol-3-phosphate acyltransferase alpha (AGPAT1)
5. Water + PA(i-21:0/a-17:0) => DG(i-21:0/a-17:0/0:0) + Phosphate; enzyme: Lipin 1 (LPIN1)
6. Isotetracosanoyl-CoA + DG(i-21:0/a-17:0/0:0) => Coenzyme A + TG(i-21:0/a-17:0/i-24:0); enzyme: Diacylglycerol O-acyltransferase 1 (DGAT1)

## Linked pathways
Glycolysis via Dihydroxyacetone phosphate

## Proteins
Glycerol-3-phosphate dehydrogenase [NAD(+)], cytoplasmic (GPD1, Q5EA88); Dihydroxyacetone phosphate acyltransferase (GNPAT, A4IF87); Lipin 1 (LPIN1, E1BPE8); Diacylglycerol O-acyltransferase 1 (DGAT1, Q8MK44); 1-acyl-sn-glycerol-3-phosphate acyltransferase alpha (AGPAT1, Q95JH2)

## Metabolites
Anteisoheptadecanoyl-CoA; Coenzyme A; DG(i-21:0/a-17:0/0:0); Dihydroxyacetone phosphate; Glycerol 3-phosphate; Hydrogen Ion; Isoheneicosanoyl-CoA; Isotetracosanoyl-CoA; LPA(i-21:0/0:0); NAD; NADH; PA(i-21:0/a-17:0); Phosphate; TG(i-21:0/a-17:0/i-24:0); Water